Pathway: Phenylalanine, tyrosine and tryptophan biosynthesis - Salmonella enterica subsp. arizonae
KEGG pathway ses00400
Organism: Salmonella enterica subsp. arizonae (Prokaryotes > Bacteria > Enterobacteria > Salmonella)
Projected from a reference pathway through KEGG orthologs, so not all of it need apply to this organism.
Class: Metabolism > Amino acid metabolism

Shikimate pathway, phosphoenolpyruvate + erythrose-4P => chorismate (module M00022, complete in this genome)
(1) Phosphoenolpyruvate + D-Erythrose 4-phosphate => 2-Dehydro-3-deoxy-D-arabino-heptonate 7-phosphate. Phosphoenolpyruvate + D-Erythrose 4-phosphate + H2O <=> 2-Dehydro-3-deoxy-D-arabino-heptonate 7-phosphate + Orthophosphate (R01826, EC 2.5.1.54). Catalysed by 3-deoxy-7-phosphoheptulonate synthase: SARI_00257, SARI_01622, SARI_02176.
(2) 2-Dehydro-3-deoxy-D-arabino-heptonate 7-phosphate => 3-Dehydroquinate. 2-Dehydro-3-deoxy-D-arabino-heptonate 7-phosphate <=> 3-Dehydroquinate + Orthophosphate (R03083, EC 4.2.3.4). Catalysed by 3-dehydroquinate synthase: SARI_04129.
(3) 3-Dehydroquinate <=> 3-Dehydroshikimate. 3-Dehydroquinate <=> 3-Dehydroshikimate + H2O (R03084, EC 4.2.1.10). Catalysed by 3-dehydroquinate dehydratase I: SARI_01618.
(4) 3-Dehydroshikimate <=> Shikimate. Shikimate + NADP+ <=> 3-Dehydroshikimate + NADPH + H+ (R02413, EC 1.1.1.25). Catalysed by shikimate dehydrogenase: SARI_04226.
(5) Shikimate => Shikimate 3-phosphate. ATP + Shikimate <=> ADP + Shikimate 3-phosphate (R02412, EC 2.7.1.71). Catalysed by shikimate kinase: SARI_02538, SARI_04128.
(6) Shikimate 3-phosphate <=> 5-O-(1-Carboxyvinyl)-3-phosphoshikimate. Phosphoenolpyruvate + Shikimate 3-phosphate <=> Orthophosphate + 5-O-(1-Carboxyvinyl)-3-phosphoshikimate (R03460, EC 2.5.1.19). Catalysed by 3-phosphoshikimate 1-carboxyvinyltransferase: SARI_01985.
(7) 5-O-(1-Carboxyvinyl)-3-phosphoshikimate => Chorismate. 5-O-(1-Carboxyvinyl)-3-phosphoshikimate <=> Chorismate + Orthophosphate (R01714, EC 4.2.3.5). Catalysed by chorismate synthase: SARI_00516.

Tryptophan biosynthesis, chorismate => tryptophan (module M00023, complete in this genome)
(1) Chorismate => Anthranilate. Chorismate + Ammonia <=> Anthranilate + Pyruvate + H2O (R00985, EC 4.1.3.27). Catalysed by anthranilate synthase component I: SARI_01232; anthranilate synthase/phosphoribosyltransferase: SARI_01231. Alternatively: Chorismate + L-Glutamine <=> Anthranilate + Pyruvate + L-Glutamate (R00986, EC 4.1.3.27). Catalysed by anthranilate synthase component I: SARI_01232; anthranilate synthase/phosphoribosyltransferase: SARI_01231.
(2) Anthranilate <=> N-(5-Phospho-D-ribosyl)anthranilate. N-(5-Phospho-D-ribosyl)anthranilate + Diphosphate <=> Anthranilate + 5-Phospho-alpha-D-ribose 1-diphosphate (R01073, EC 2.4.2.18). Catalysed by anthranilate synthase/phosphoribosyltransferase: SARI_01231.
(3) N-(5-Phospho-D-ribosyl)anthranilate <=> 1-(2-Carboxyphenylamino)-1-deoxy-D-ribulose 5-phosphate (R03509, EC 5.3.1.24). Catalysed by indole-3-glycerol phosphate synthase / phosphoribosylanthranilate isomerase: SARI_01230.
(4) 1-(2-Carboxyphenylamino)-1-deoxy-D-ribulose 5-phosphate <=> Indoleglycerol phosphate. 1-(2-Carboxyphenylamino)-1-deoxy-D-ribulose 5-phosphate <=> Indoleglycerol phosphate + CO2 + H2O (R03508, EC 4.1.1.48). Catalysed by indole-3-glycerol phosphate synthase / phosphoribosylanthranilate isomerase: SARI_01230.
(5) Indoleglycerol phosphate <=> L-Tryptophan. L-Serine + Indoleglycerol phosphate <=> L-Tryptophan + D-Glyceraldehyde 3-phosphate + H2O (R02722, EC 4.2.1.20). Catalysed by tryptophan synthase alpha chain: SARI_01228; tryptophan synthase beta chain: SARI_01229.

Phenylalanine biosynthesis, chorismate => phenylpyruvate => phenylalanine (module M00024, complete in this genome)
(1) Chorismate <=> Prephenate (R01715, EC 5.4.99.5). Catalysed by chorismate mutase: SARI_01713; chorismate mutase / prephenate dehydratase: SARI_00260; chorismate mutase / prephenate dehydrogenase: SARI_00258.
(2) Prephenate => Phenylpyruvate. Prephenate <=> Phenylpyruvate + H2O + CO2 (R01373, EC 4.2.1.51). Catalysed by chorismate mutase / prephenate dehydratase: SARI_00260.
(3) Phenylpyruvate <=> L-Phenylalanine. L-Phenylalanine + 2-Oxoglutarate <=> Phenylpyruvate + L-Glutamate (R00694, EC 2.6.1.1, 2.6.1.57, 2.6.1.9). Catalysed by aspartate aminotransferase: SARI_01962; histidinol-phosphate aminotransferase: SARI_00811; aromatic-amino-acid transaminase: SARI_03430.

Tyrosine biosynthesis, chorismate => HPP => tyrosine (module M00025, complete in this genome)
(1) Chorismate <=> Prephenate. Reaction R01715 (SARI_01713, SARI_00260, SARI_00258), as in step 1 of module M00024.
(2) Prephenate <=> 3-(4-Hydroxyphenyl)pyruvate. Prephenate + NAD+ <=> 3-(4-Hydroxyphenyl)pyruvate + CO2 + NADH + H+ (R01728, EC 1.3.1.12). Catalysed by chorismate mutase / prephenate dehydrogenase: SARI_00258.
(3) 3-(4-Hydroxyphenyl)pyruvate <=> L-Tyrosine. L-Tyrosine + 2-Oxoglutarate <=> 3-(4-Hydroxyphenyl)pyruvate + L-Glutamate (R00734, EC 2.6.1.1, 2.6.1.57, 2.6.1.9). Catalysed by aspartate aminotransferase: SARI_01962; histidinol-phosphate aminotransferase: SARI_00811; aromatic-amino-acid transaminase: SARI_03430.

Further reactions
Prephenate => L-Arogenate. Oxaloacetate + L-Arogenate <=> L-Aspartate + Prephenate (R01731, EC 2.6.1.57). Catalysed by aromatic-amino-acid transaminase: SARI_03430.
L-Arogenate => L-Phenylalanine. L-Arogenate <=> L-Phenylalanine + H2O + CO2 (R00691, EC 4.2.1.51). Catalysed by chorismate mutase / prephenate dehydratase: SARI_00260.
Indoleglycerol phosphate <=> Indole. Indoleglycerol phosphate <=> Indole + D-Glyceraldehyde 3-phosphate (R02340, EC 4.2.1.20). Catalysed by tryptophan synthase alpha chain: SARI_01228; tryptophan synthase beta chain: SARI_01229.
Indole => L-Tryptophan. L-Serine + Indole <=> L-Tryptophan + H2O (R00674, EC 4.2.1.20). Catalysed by tryptophan synthase alpha chain: SARI_01228; tryptophan synthase beta chain: SARI_01229.

Modules complete in this genome
Shikimate pathway, phosphoenolpyruvate + erythrose-4P => chorismate (M00022)
Tryptophan biosynthesis, chorismate => tryptophan (M00023)
Phenylalanine biosynthesis, chorismate => phenylpyruvate => phenylalanine (M00024)
Tyrosine biosynthesis, chorismate => HPP => tyrosine (M00025)
